AGORA2 Streptococcus sanguinis SK1059: Lipopolysaccharide biosynthesis
Organism: Streptococcus sanguinis SK1059
3 reactions and 5 genes.

- phosphate + Sucrose ⇌ D-Fructose + D-Glucose 1-phosphate in the cytosol. Glucosyltransferase IV, reversible (EC 2.4.1.-), encoded by WP_002924988.1 or HMPREF9396_RS04195.
- CTP + 3-Deoxy-D-manno-2-octulosonate → CMP-3-deoxy-D-manno-octulosonate + Diphosphate in the cytosol. 3-deoxy-manno-octulosonate cytidylyltransferase (EC 2.7.7.38), encoded by WP_002926111.1 or HMPREF9396_RS07500.
- dTDP-4-dehydro-6-deoxy-L-mannose(2-) + H+ + NADPH ⇌ dTDP-L-rhamnose + NADP+ in the cytosol. dTDP-4-dehydrorhamnose reductase, reversible (EC 1.1.1.133), encoded by HMPREF9396_RS04840 or HMPREF9396_RS04840.

Genes: WP_002924988.1, HMPREF9396_RS04195, WP_002926111.1, HMPREF9396_RS07500, HMPREF9396_RS04840